AGORA2 Staphylococcus aureus subsp aureus TCH70: Biotin metabolism
Organism: Staphylococcus aureus subsp aureus TCH70
5 reactions and 6 genes.

1. 8-amino-7-oxononanoate synthase, EC 2.3.1.47
   L-alanine + H+ + Pimeloyl-CoA <-> 8-Amino-7-oxononanoate + CO2 + CoA  (cytosol)
   MetaNetX MNXR733

2. adenosylmethionine-8-amino-7-oxononanoate transaminase, EC 2.6.1.62
   8-Amino-7-oxononanoate + S-Adenosyl-L-methionine <-> S-Adenosyl-4-methylthio-2-oxobutanoate + 7,8-Diaminononanoate  (cytosol)
   Genes: 548475.3.1740.peg
   MetaNetX MNXR700

3. dethiobiotin synthase, EC 6.3.3.3
   ATP + CO2 + 7,8-Diaminononanoate -> ADP + Dethiobiotin + 3 H+ + phosphate  (cytosol)
   Genes: 548475.3.1739.peg
   MetaNetX MNXR1455

4. Biotin synthase, EC 2.8.1.6
   S-Adenosyl-L-methionine + Dethiobiotin + Sulfur -> Biotin + 5-Deoxyadenosine + H+ + L-methionine  (cytosol)
   Genes: 548475.3.1741.peg
   MetaNetX MNXR81823

5. biotin-carboxyl-carrier-protein:carbon-dioxide ligase (ADP-forming)
   Holocarboxylase (biotin covalent bound to Lys residue of apoC) + ATP + Bicarbonate -> ADP + Carboxybiotin-carboxyl-carrier protein + H+ + phosphate  (cytosol)
   Genes: HMPREF0773_RS22810 and unknown gene and HMPREF0773_RS22160 and HMPREF0773_RS22165

Genes: 548475.3.1740.peg, HMPREF0773_RS22810, HMPREF0773_RS22160, HMPREF0773_RS22165, 548475.3.1741.peg, 548475.3.1739.peg